FNEF8-bin_6_1 (celawson87/reverseEcology): Pyrimidine metabolism
Organism: an organism or community that the file does not name
36 reactions and 35 genes.
The model file names no subsystems; reactions are grouped by the subsystem or pathway that their identifiers have in BiGG, VMH, KEGG or MetaCyc, so a group may be only a fragment of its pathway.

1. ATP:CMP phosphotransferase, EC 2.7.4.14, 2.7.4.25
   ATP + CMP + H+ <=> ADP + CDP  (cytosol)
   Genes: FNEF8-bin_6_._genome_._CDS_._3149

2. 2'-Deoxycytidine diphosphate:oxidized-thioredoxin 2'-oxidoreductase, EC 1.17.4.1
   CDP + trdrd => H2O + dCDP + trdox  (cytosol)
   Genes: FNEF8-bin_6_._genome_._CDS_._2565 or FNEF8-bin_6_._genome_._CDS_._2566

3. ATP dCDP phosphotransferase, EC 2.7.4.6
   ATP + dCDP <=> ADP + dCTP  (cytosol)
   Genes: FNEF8-bin_6_._genome_._CDS_._4314

4. dCTP aminohydrolase, EC 3.5.4.13
   H2O + H+ + dCTP => NH3 + dUTP  (cytosol)
   Genes: FNEF8-bin_6_._genome_._CDS_._3994

5. ATP dUDP phosphotransferase, EC 2.7.4.6
   ATP + dUDP <=> ADP + dUTP  (cytosol)
   Genes: FNEF8-bin_6_._genome_._CDS_._4314

6. dUTP nucleotidohydrolase, EC 3.6.1.19, 3.6.1.23
   H2O + dUTP => PPi + 2 H+ + dUMP  (cytosol)
   Genes: FNEF8-bin_6_._genome_._CDS_._3332 or FNEF8-bin_6_._genome_._CDS_._4616

7. ATP dUMP phosphotransferase, EC 2.7.4.4, 2.7.4.9
   ATP + H+ + dUMP <=> ADP + dUDP  (cytosol)
   Genes: FNEF8-bin_6_._genome_._CDS_._4413

8. 2 Deoxyuridine 5 monophosphate phosphohydrolase, EC 3.1.3.5
   H2O + dUMP => Phosphate + Deoxyuridine  (cytosol)
   Genes: FNEF8-bin_6_._genome_._CDS_._2845 or FNEF8-bin_6_._genome_._CDS_._4320

9. 5,10-Methylenetetrahydrofolate:dUMP C-methyltransferase, EC 2.1.1.45
   5-10-Methylenetetrahydrofolate + dUMP => dTMP + Dihydrofolate  (cytosol)
   Genes: FNEF8-bin_6_._genome_._CDS_._3917

10. Thymidylate 5'-phosphohydrolase, EC 3.1.3.35, 3.1.3.5
   H2O + dTMP => Phosphate + Thymidine  (cytosol)
   Genes: FNEF8-bin_6_._genome_._CDS_._2845

11. ATP:dTMP phosphotransferase, EC 2.7.4.12, 2.7.4.13, 2.7.4.9
   ATP + H+ + dTMP <=> ADP + dTDP  (cytosol)
   Genes: FNEF8-bin_6_._genome_._CDS_._2457

12. ATP dTDP phosphotransferase, EC 2.7.4.6
   ATP + dTDP <=> ADP + TTP  (cytosol)
   Genes: FNEF8-bin_6_._genome_._CDS_._4314

13. ATP dCMP phosphotransferase, EC 2.7.4.14, 2.7.4.25
   ATP + H+ + dCMP <=> ADP + dCDP  (cytosol)
   Genes: FNEF8-bin_6_._genome_._CDS_._3149

14. NADPH oxidized thioredoxin oxidoreductase, EC 1.6.4.5, 1.8.1.9
   NADPH + H+ + trdox <=> NADP + trdrd  (cytosol)
   Genes: FNEF8-bin_6_._genome_._CDS_._4721 or FNEF8-bin_6_._genome_._CDS_._3916 or FNEF8-bin_6_._genome_._CDS_._4045

15. 2 Deoxyuridine 5 diphosphate oxidized thioredoxin 2 oxidoreductase, EC 1.17.4.1
   UDP + trdrd => H2O + dUDP + trdox  (cytosol)
   Genes: FNEF8-bin_6_._genome_._CDS_._2565 or FNEF8-bin_6_._genome_._CDS_._2566

16. ATP CDP phosphotransferase, EC 2.7.4.6
   ATP + CDP <=> ADP + CTP  (cytosol)
   Genes: FNEF8-bin_6_._genome_._CDS_._4314

17. UTP:ammonia ligase(ADP-forming), EC 6.3.4.2
   ATP + NH3 + UTP <=> ADP + Phosphate + CTP + 2 H+  (cytosol)
   Genes: FNEF8-bin_6_._genome_._CDS_._4761 or FNEF8-bin_6_._genome_._CDS_._3340

18. CTP aminohydrolase, EC 3.5.4.13
   H2O + CTP + H+ => NH3 + UTP  (cytosol)
   Genes: FNEF8-bin_6_._genome_._CDS_._3994

19. UTP L glutamine amido ligase ADP forming, EC 6.3.4.2
   H2O + ATP + L-Glutamine + UTP => ADP + Phosphate + L-Glutamate + CTP + 2 H+  (cytosol)
   Genes: FNEF8-bin_6_._genome_._CDS_._4761 or FNEF8-bin_6_._genome_._CDS_._3340

20. ATP UDP phosphotransferase, EC 2.7.4.6
   ATP + UDP <=> ADP + UTP  (cytosol)
   Genes: FNEF8-bin_6_._genome_._CDS_._4314

21. N-Carbamoyl-beta-alanine amidohydrolase, EC 3.5.1.6
   H2O + 2 H+ + 3-Ureidopropanoate => CO2 + NH3 + beta-Alanine  (cytosol)
   Genes: FNEF8-bin_6_._genome_._CDS_._253

22. 2'-Deoxycytidine 5'-monophosphate phosphohydrolase, EC 3.1.3.-, 3.1.3.5
   H2O + dCMP => Phosphate + Deoxycytidine  (cytosol)
   Genes: FNEF8-bin_6_._genome_._CDS_._2845

23. Deoxycytidine aminohydrolase, EC 3.5.4.14, 3.5.4.5
   H2O + H+ + Deoxycytidine => NH3 + Deoxyuridine  (cytosol)
   Genes: FNEF8-bin_6_._genome_._CDS_._4273

24. Orotidine 5 phosphate diphosphate phospho alpha D ribosyl transferase, EC 2.4.2.10
   PRPP + Orotate => PPi + H+ + Orotidylic acid  (cytosol)
   Genes: FNEF8-bin_6_._genome_._CDS_._2979 or FNEF8-bin_6_._genome_._CDS_._4225

25. orotidine 5 phosphate carboxy lyase UMP forming, EC 4.1.1.23
   H+ + Orotidylic acid => CO2 + UMP  (cytosol)
   Genes: FNEF8-bin_6_._genome_._CDS_._4576

26. Uridine 5'-monophosphate phosphohydrolase, EC 3.1.3.5
   H2O + UMP => Phosphate + Uridine  (cytosol)
   Genes: FNEF8-bin_6_._genome_._CDS_._2845

27. ATP UMP phosphotransferase, EC 2.7.4.14, 2.7.4.22, 2.7.4.4
   ATP + H+ + UMP <=> ADP + UDP  (cytosol)
   Genes: FNEF8-bin_6_._genome_._CDS_._4636 or FNEF8-bin_6_._genome_._CDS_._4413

28. (S)-Dihydroorotate amidohydrolase, EC 3.5.2.3
   H2O + S-Dihydroorotate <=> H+ + N-Carbamoyl-L-aspartate  (cytosol)
   Genes: FNEF8-bin_6_._genome_._CDS_._2832

29. Cytidine-5'-monophosphate phosphohydrolase, EC 3.1.3.5, 3.1.3.91
   H2O + CMP => Phosphate + Cytidine  (cytosol)
   Genes: FNEF8-bin_6_._genome_._CDS_._2845

30. ITP:cytidine 5'-phosphotransferase, EC 2.7.1.48
   ITP + Cytidine <=> CMP + H+ + IDP  (cytosol)
   Genes: FNEF8-bin_6_._genome_._CDS_._3149

31. Cytidine aminohydrolase, EC 3.5.4.5
   H2O + H+ + Cytidine => NH3 + Uridine  (cytosol)
   Genes: FNEF8-bin_6_._genome_._CDS_._4273

32. uracil hydro lyase adding D ribose 5 phosphatepseudouridine 5 phosphate forming, EC 3.2.-.-, 4.2.1.70
   Uracil + ribose-5-phosphate => H2O + Pseudouridine 5'-phosphate  (cytosol)
   Genes: ((FNEF8-bin_6_._genome_._CDS_._3013 or FNEF8-bin_6_._genome_._CDS_._4233) and FNEF8-bin_6_._genome_._CDS_._4125) or (FNEF8-bin_6_._genome_._CDS_._4737 and FNEF8-bin_6_._genome_._CDS_._4120 and FNEF8-bin_6_._genome_._CDS_._3908 and FNEF8-bin_6_._genome_._CDS_._3536)

33. UMP diphosphate phospho alpha D ribosyltransferase, EC 2.4.2.9
   Uracil + PRPP => PPi + H+ + UMP  (cytosol)
   Genes: FNEF8-bin_6_._genome_._CDS_._4603 and FNEF8-bin_6_._genome_._CDS_._4603

34. hydrogen carbonate L glutamine amido ligase ADP forming carbamate phosphorylating, EC 6.3.5.5
   H2O + 2 ATP + L-Glutamine + H2CO3 => 2 ADP + Phosphate + L-Glutamate + 2 H+ + Carbamoylphosphate  (cytosol)
   Genes: FNEF8-bin_6_._genome_._CDS_._3602 and FNEF8-bin_6_._genome_._CDS_._3601

35. Carbamoyl-phosphate:L-aspartate carbamoyltransferase, EC 2.1.3.2
   L-Aspartate + Carbamoylphosphate => Phosphate + H+ + N-Carbamoyl-L-aspartate  (cytosol)
   Genes: FNEF8-bin_6_._genome_._CDS_._4604

36. 3-Ureidoisobutyrate amidohydrolase, EC 3.5.1.6
   H2O + 2 H+ + 3-Ureidoisobutyrate => CO2 + NH3 + 3-Aminoisobutanoate  (cytosol)
   Genes: FNEF8-bin_6_._genome_._CDS_._253

Genes: FNEF8-bin_6_._genome_._CDS_._3149, FNEF8-bin_6_._genome_._CDS_._4314, FNEF8-bin_6_._genome_._CDS_._253, FNEF8-bin_6_._genome_._CDS_._2845, FNEF8-bin_6_._genome_._CDS_._4576, FNEF8-bin_6_._genome_._CDS_._2979, FNEF8-bin_6_._genome_._CDS_._4225, FNEF8-bin_6_._genome_._CDS_._2832, FNEF8-bin_6_._genome_._CDS_._3013, FNEF8-bin_6_._genome_._CDS_._4233, FNEF8-bin_6_._genome_._CDS_._4125, FNEF8-bin_6_._genome_._CDS_._4737, FNEF8-bin_6_._genome_._CDS_._4120, FNEF8-bin_6_._genome_._CDS_._3908, FNEF8-bin_6_._genome_._CDS_._3536, FNEF8-bin_6_._genome_._CDS_._4603, FNEF8-bin_6_._genome_._CDS_._4761, FNEF8-bin_6_._genome_._CDS_._3340, FNEF8-bin_6_._genome_._CDS_._4604, FNEF8-bin_6_._genome_._CDS_._3994, FNEF8-bin_6_._genome_._CDS_._3602, FNEF8-bin_6_._genome_._CDS_._3601, FNEF8-bin_6_._genome_._CDS_._4413, FNEF8-bin_6_._genome_._CDS_._4273, FNEF8-bin_6_._genome_._CDS_._2565, FNEF8-bin_6_._genome_._CDS_._2566, FNEF8-bin_6_._genome_._CDS_._4320, FNEF8-bin_6_._genome_._CDS_._4636, FNEF8-bin_6_._genome_._CDS_._3332, FNEF8-bin_6_._genome_._CDS_._4616, FNEF8-bin_6_._genome_._CDS_._2457, FNEF8-bin_6_._genome_._CDS_._4721, FNEF8-bin_6_._genome_._CDS_._3916, FNEF8-bin_6_._genome_._CDS_._4045, FNEF8-bin_6_._genome_._CDS_._3917